One subsystem of Lactobacillus rhamnosus strain Lrh13 (Tjmoutinho/Lactobacillus), a genome-scale metabolic model of Lacticaseibacillus rhamnosus: 12 reactions and 14 genes.
The model file names no subsystems; reactions are grouped by the subsystem or pathway that their identifiers have in BiGG, VMH, KEGG or MetaCyc, so a group may be only a fragment of its pathway.

reaction | equation | compartment | EC | gene rule | PMID
ATP:alpha-D-glucose-1-phosphate adenylyltransferase | ATP + Glucose-1-phosphate ⇌ PPi + ADPglucose | cytosol | 2.7.7.27 | 47715_._168_._peg_._1631 and 47715_._168_._peg_._1632 | -
alpha,alpha-Trehalose:orthophosphate beta-D-glucosyltransferase | Phosphate + TRHL ⇌ D-Glucose + beta-D-Glucose 1-phosphate | cytosol | 2.4.1.64 | 47715_._168_._peg_._111 | -
Maltose:phosphate 1-beta-D-glucosyltransferase | Phosphate + Maltose ⇌ D-Glucose + beta-D-Glucose 1-phosphate | cytosol | 2.4.1.8 | 47715_._168_._peg_._111 | -
alpha,alpha-Trehalose-6-phosphate phosphoglucohydrolase | H2O + Trehalose 6-phosphate ⇌ D-Glucose + D-glucose-6-phosphate | cytosol | 3.2.1.122, 3.2.1.93 | 47715_._168_._peg_._800 | -
Maltodextrin glucosidase (maltotriose) | H2O + Amylotriose ⇌ D-Glucose + Maltose | cytosol | 2.4.1.8, 3.2.1.20 | 47715_._168_._peg_._1200 or 47715_._168_._peg_._2673 | -
alpha,alpha-Trehalose glucohydrolase | H2O + TRHL ⇌ 2 D-Glucose | cytosol | 3.2.1.28 | 47715_._168_._peg_._1728 | -
maltose glucohydrolase | H2O + Maltose → 2 D-Glucose | cytosol | 3.2.1.20 | (47715_._168_._peg_._1200 or 47715_._168_._peg_._2673) or (47715_._168_._peg_._1218 or 47715_._168_._peg_._2509) | -
beta-D-Glucose 1-phosphate 1,6-phosphomutase | beta-D-Glucose 1-phosphate ⇌ beta-D-Glucose 6-phosphate | cytosol | 5.4.2.6 | 47715_._168_._peg_._112 or 47715_._168_._peg_._112 | -
cellobiose glucohydrolase | H2O + CELB → 2 beta-D-Glucose | cytosol | 3.2.1.21 | 47715_._168_._peg_._2345 | -
3-phospho-D-glyceroyl-phosphate:alpha-D-glucose-1-phosphate 6-phosphotransferase | H+ + Glucose-1-phosphate + 1,3-Bisphospho-D-glycerate ⇌ 3-Phosphoglycerate + alpha-D-glucose-1,6-biphosphate | cytosol | 2.7.1.106 | 47715_._168_._peg_._1967 | -
Maltose-6'-phosphate 6-phosphoglucohydrolase | H2O + maltose-6-phosphate → D-Glucose + D-glucose-6-phosphate | cytosol | 3.2.1.122 | 47715_._168_._peg_._1197 or 47715_._168_._peg_._1804 | -
cellobiose glucohydrolase | H2O + CELB → 2 D-Glucose | cytosol | 3.2.1.21, 3.2.1.74 | 47715_._168_._peg_._2345 | -

Genes: 47715_._168_._peg_._1200, 47715_._168_._peg_._2673, 47715_._168_._peg_._1218, 47715_._168_._peg_._2509, 47715_._168_._peg_._1631, 47715_._168_._peg_._1632, 47715_._168_._peg_._111, 47715_._168_._peg_._2345, 47715_._168_._peg_._1967, 47715_._168_._peg_._112, 47715_._168_._peg_._800, 47715_._168_._peg_._1197, 47715_._168_._peg_._1804, 47715_._168_._peg_._1728

Subsystem: Starch and sucrose metabolism